Cardiolipin Biosynthesis CL(14:1(9Z)/14:1(9Z)/14:1(11Z)/18:0) (PW010524)

Organism: Saccharomyces cerevisiae S288C
Source: YMDB

Reactions of these enzymes among the pathway's metabolites:
1. PA(14:1(9Z)/14:1(9Z)) + Hydrogen Ion + Cytidine triphosphate => Pyrophosphate + CDP-DG(14:1(9Z)/14:1(9Z)); enzyme: Phosphatidate cytidylyltransferase (CDS1), Phosphatidate cytidylyltransferase, mitochondrial (TAM41)
2. CDP-DG(14:1(9Z)/14:1(9Z)) + Glycerol 3-phosphate => PGP(16:0/16:0) + Hydrogen Ion + Cytidine monophosphate; enzyme: CDP-diacylglycerol--glycerol-3-phosphate 3-phosphatidyltransferase (PGS1)
3. PGP(16:0/16:0) + water => phosphate + PG(16:0/16:0); enzyme: Phosphatidylglycerophosphatase GEP4, mitochondrial (GEP4)
4. PG(16:0/16:0) + CDP-DG(14:1(11Z)/18:0) => Cytidine monophosphate + Hydrogen Ion + CL(14:1(9Z)/14:1(9Z)/14:1(11Z)/18:0); enzyme: Cardiolipin synthase (CRD1)
5. CL(14:1(9Z)/14:1(9Z)/14:1(11Z)/18:0) => 1-MLCL(0:0/16:0/16:0/16:0); enzyme: Cld1p (N1P9W4)
6. 2-MLCL(16:0/16:0/16:0/0:0) => CL(14:1(9Z)/14:1(9Z)/14:1(11Z)/18:0); enzyme: Taz1p (N1NWI7)

Proteins:
Probable 1-acyl-sn-glycerol-3-phosphate acyltransferase (SLC1, YDL052C, P33333); Glycerol-3-phosphate O-acyltransferase 1 (GPT1, YBL011W, P32784); Glycerol-3-phosphate O-acyltransferase 2 (GPT2, YKR067W, P36148); Lysophospholipid acyltransferase (ALE1, YOR175C, Q08548); CDP-diacylglycerol--glycerol-3-phosphate 3-phosphatidyltransferase (PGS1, YCL004W, P25578); Phosphatidate cytidylyltransferase (CDS1, YBR029C, P38221); Cardiolipin synthase (CRD1, YDL142C, Q07560); Lipase 5 (TGL5, YOR081C, Q12043); Lipase 4 (TGL4, YKR089C, P36165); Phosphatidylglycerophosphatase GEP4, mitochondrial (GEP4, YHR100C, P38812); Taz1p (N1NWI7); Cld1p (N1P9W4); Mitochondrial distribution and morphology protein 35 (MDM35, YKL053C-A, O60200); Mitochondrial distribution and morphology protein 10 (MDM10, YAL010C, P18409); Maintenance of mitochondrial morphology protein 1 (MMM1, YLL006W, P41800); Mitochondrial distribution and morphology protein 34 (MDM34, YGL219C, P53083); Phosphatidate cytidylyltransferase, mitochondrial (TAM41, YGR046W, P53230); Protein UPS1, mitochondrial (UPS1, YLR193C, Q05776); Lysophosphatidic acid:oleoyl-CoA acyltransferase 1 (LOA1, YPR139C, Q06508); Mitochondrial distribution and morphology protein 12 (MDM12, YOL009C, Q92328)

Metabolites:
Coenzyme A; Glycerol 3-phosphate; Pyrophosphate; LPA(16:0/0:0); Cytidine triphosphate; Palmityl-CoA; Dihydroxyacetone phosphate; Cytidine monophosphate; NADPH; NADP; hexadec-2-enoyl-CoA; palmitoyl-CoA; hydron; water; phosphate; PA(16:0/16:1(9Z)); CL(14:1(9Z)/14:1(9Z)/14:1(11Z)/18:0); 1-MLCL(0:0/16:0/16:0/16:0); 2-MLCL(16:0/16:0/16:0/0:0); CDP-DG(14:1(11Z)/18:0); CDP-DG(14:1(9Z)/14:1(9Z)); PA(14:1(9Z)/14:1(9Z)); PGP(16:0/16:0); PG(16:0/16:0); Glycerone phosphate